One subsystem of Path2Models BMID000000142063, a genome-scale metabolic model of Campylobacter jejuni subsp. jejuni PT14: 3 reactions and 8 genes.
The model assigns no subsystems; reactions are grouped by the KEGG pathway of their KEGG reaction, so a group may be only a fragment of its pathway. Arrows are two-way because the pipeline did not curate directions.

1. Succinate:ubiquinone oxidoreductase, EC 1.3.5.1
   succinate(2-) + Ubiquinone <-> Ubiquinol + fumarate(2-)  (intracellular)
   Genes: A911_01985 or A911_01990 or A911_01995 or A911_02130 or A911_02135
   KEGG R02164

2. pyruvate:pyruvate acetaldehydetransferase (decarboxylating), EC 2.2.1.6, 4.1.3.18
   H(+) + 2 pyruvate <-> CO(2) + 2-acetyllactate  (intracellular)
   Genes: A911_02800 or A911_02805
   KEGG R00006, R00226

3. pyruvate:ferredoxin 2-oxidoreductase (CoA-acetylating), EC 1.2.7.-, 1.2.7.1
   H(+) + CO(2) + reduced ferredoxin + acetyl-CoA(4-) <-> CoA + oxidized ferredoxin + pyruvate  (intracellular)
   Genes: A911_07110
   KEGG R01196

Genes: A911_02800, A911_02805, A911_01985, A911_01990, A911_01995, A911_02130, A911_02135, A911_07110

Subsystem: Butanoate metabolism